BP (cumbof/muODE): L-tryptophan degradation VI (via tryptamine)
Organism: an organism or community that the file does not name
18 reactions and 1 gene.

- H2O + O2 + Tryptamine -> NH3 + H2O2 + Indoleacetaldehyde in the cytosol. Tryptamine:oxygen oxidoreductase(deaminating)(flavin-containing) (EC 1.4.3.4), encoded by ABXX02000001_1_452.
- H2O + O2 + Tyramine -> NH3 + H2O2 + 4-Hydroxyphenylacetaldehyde in the cytosol. Tyramine:oxygen oxidoreductase(deaminating)(flavin-containing) (EC 1.4.3.4), encoded by ABXX02000001_1_452.
- H2O + O2 + Aminoacetone -> NH3 + H2O2 + 2-Oxopropanal in the cytosol. Aminoacetone:oxygen oxidoreductase(deaminating)(flavin-containing) (EC 1.4.3.4), encoded by ABXX02000001_1_452.
- H2O + O2 + Arterenol -> NH3 + H2O2 + 3,4-Dihydroxymandelaldehyde in the cytosol. 4-[(1R)-2-Amino-1-hydroxyethyl]-1,2-benzenediol:oxygen oxidoreductase(deaminating)(flavin-containing) (EC 1.4.3.4), encoded by ABXX02000001_1_452.
- H2O + O2 + Phenethylamine -> NH3 + H2O2 + alpha-Tolualdehyde in the cytosol. Phenethylamine:oxygen oxidoreductase (deaminating) (EC 1.4.3.4), encoded by ABXX02000001_1_452.
- H2O + O2 + Serotonin -> NH3 + H2O2 + 5-Hydroxyindoleacetaldehyde in the cytosol. 5-Hydroxytryptamine:oxygen oxidoreductase(deaminating)(flavin-containing) (EC 1.4.3.4), encoded by ABXX02000001_1_452.
- H2O + O2 + L-Adrenaline -> H2O2 + Methanamine + 3,4-Dihydroxymandelaldehyde in the cytosol. 4-[(1R)-1-Hydroxy-2-(methylamino)ethyl]-1,2-benzenediol:oxygen oxidoreductase(deaminating)(flavin-containing) (EC 1.4.3.4), encoded by ABXX02000001_1_452.
- H2O + O2 + N-Acetylputrescine -> NH3 + H2O2 + N4-Acetylaminobutanal in the cytosol. N-Acetylputrescine:oxygen oxidoreductase(deaminating)(flavin-containing) (EC 1.4.3.4), encoded by ABXX02000001_1_452.
- H2O + O2 + Dopamine -> NH3 + H2O2 + Protocatechuatealdehyde in the cytosol. 4-(2-Aminoethyl)-1,2-benzenediol:oxygen oxidoreductase(deaminating)(flavin-containing) (EC 1.4.3.4), encoded by ABXX02000001_1_452.
- H2O + O2 + 3-Methylhistamine -> NH3 + H2O2 + Methylimidazoleacetaldehyde in the cytosol. N-Methylhistamine:oxygen oxidoreductase (deaminating) (copper-containing) (EC 1.4.3.4), encoded by ABXX02000001_1_452.
- H2O + O2 + 3-Methoxytyramine -> NH3 + H2O2 + 3-Methoxy-4-hydroxyphenylacetaldehyde in the cytosol. 3-Methoxytyramine:oxygen oxidoreductase (deaminating) (copper-containing) (EC 1.4.3.4), encoded by ABXX02000001_1_452.
- H2O + O2 + L-Normetanephrine -> NH3 + H2O2 + 3-Methoxy-4-hydroxyphenylglycolaldehyde in the cytosol. L-Normetanephrine:oxygen oxidoreductase (deaminating) (copper-containing) (EC 1.4.3.4), encoded by ABXX02000001_1_452.
- H2O + O2 + L-Metanephrine -> H2O2 + Methanamine + 3-Methoxy-4-hydroxyphenylglycolaldehyde in the cytosol. L-Metanephrine:oxygen oxidoreductase (deaminating) (flavin-containing) (EC 1.4.3.4), encoded by ABXX02000001_1_452.
- O2 + 3-Hydroxykynurenamine -> NH3 + H2O2 + Quinoline-4,8-diol in the cytosol. 3-Hydroxykynurenamine:oxygen oxidoreductase(deaminating)(flavin-containing) (EC 1.4.3.4), encoded by ABXX02000001_1_452.
- O2 + 5-Hydroxykynurenamine -> NH3 + H2O2 + Quinoline-4,6-diol in the cytosol. 5-Hydroxykynurenamine:oxygen oxidoreductase(deaminating)(flavin-containing) (EC 1.4.3.4), encoded by ABXX02000001_1_452.
- H2O + O2 + Didemethylcitalopram -> NH3 + H2O2 + Citalopram aldehyde in the cytosol. didemethylcitalopram:oxygen oxidoreductase(deaminating)(flavin-containing) (EC 1.4.3.4), encoded by ABXX02000001_1_452.
- H2O + O2 + Citalopram -> H2O2 + Citalopram aldehyde + (CH3)2NH in the cytosol. Citalopram:oxygen oxidoreductase(deaminating)(flavin-containing) (EC 1.4.3.4), encoded by ABXX02000001_1_452.
- H2O + O2 + Demethylcitalopram -> H2O2 + Methanamine + Citalopram aldehyde in the cytosol. Demethylcitalopram:oxygen oxidoreductase(deaminating)(flavin-containing) (EC 1.4.3.4), encoded by ABXX02000001_1_452.